2126740.109 (emmamglass/ProbioticsAndWomensHealth): Lysine biosynthesis
Organism: Clostridium fessum
14 reactions and 26 genes.
The model file names no subsystems; reactions are grouped by the subsystem or pathway that their identifiers have in BiGG, VMH, KEGG or MetaCyc, so a group may be only a fragment of its pathway.
The model names genes by KEGG entries, such as bhan:CGC63_11045. These are probably homologs, not this organism's own genes.

1. N6-(L-1,3-Dicarboxypropyl)-L-Lysine:Nad+ Oxidoreductase (L-Lysine-Forming) (rxn00510_c), EC 1.5.1.7
   Saccharopine + H2O + NAD <=> L-Lysine + NADH + 2-Oxoglutarate + H+  (cytosol)
   Genes: bhan:CGC63_11045 or bfm:BP422_17855

2. 2-Aminoadipic Aminotransferase (rxn17384_c), EC 2.6.1.39
   2-Oxoglutarate + L-2-Aminoadipate <=> 2-Oxoadipate + L-Glutamate  (cytosol)
   Genes: mas:Mahau_2250 or bpro:PMF13cell1_04093 or ckl:CKL_0439 or bsy:I653_04775

3. Acetyl-L,L-diaminopimelate aminotransferase (rxn03086_c), EC 2.6.1.-
   N-acetyl-LL-2,6-diaminopimelate + 2-Oxoglutarate <=> L-2-Acetamido-6-oxopimelate + L-Glutamate  (cytosol)
   Genes: stea:C0679_14595

4. N-Succinyl-L-2,6-Diaminoheptanedioate:2-Oxoglutarate Amino-Transferase (rxn03087_c), EC 2.6.1.17
   N-Succinyl-L-2,6-diaminopimelate + 2-Oxoglutarate <=> N-Succinyl-L-2-amino-6-oxopimelate + L-Glutamate  (cytosol)
   Genes: lpil:LIP_0307 or bprs:CK3_23500

5. Succinyl-Coa:2,3,4,5-Tetrahydropyridine-2,6-Dicarboxylate N-Succinyltransferase (rxn03031_c), EC 2.3.1.117
   H2O + Succinyl-CoA + tetrahydrodipicolinate <=> N-Succinyl-L-2-amino-6-oxopimelate + CoA  (cytosol)

6. Ll-Dap Aminotransferase (rxn24414_c), EC 2.6.1.83
   2-Oxoglutarate + LL-2,6-Diaminopimelate => tetrahydrodipicolinate + H2O + L-Glutamate + H+  (cytosol)
   Genes: cso:CLS_18990 or cbol:CGC65_11105

7. (S)-2,3,4,5-tetrahydropyridine-2,6-dicarboxylate:NAD(P)+ oxidoreductase (rxn27816_c), EC 1.3.1.26
   NAD + tetrahydrodipicolinate <=> Dihydrodipicolinate + NADH + H+  (cytosol)
   Genes: csci:HDCHBGLK_00036

8. (S)-2,3,4,5-tetrahydropyridine-2,6-dicarboxylate:NAD(P)+ oxidoreductase (rxn27815_c), EC 1.3.1.26
   NADP + tetrahydrodipicolinate <=> NADPH + H+ + Dihydrodipicolinate  (cytosol)
   Genes: csci:HDCHBGLK_00036

9. N-Succinyl-LL-2,6-diaminoheptanedioate amidohydrolase (rxn01973_c), EC 3.5.1.18
   N-Succinyl-L-2,6-diaminopimelate + H2O <=> Succinate + LL-2,6-Diaminopimelate  (cytosol)
   Genes: cso:CLS_38270 or bih:BIP78_1230 or ova:OBV_11630

10. DAPE (rxn27789_c), EC 5.1.1.7
   LL-2,6-Diaminopimelate <=> meso-2,6-Diaminopimelate  (cytosol)
   Genes: csh:Closa_1259 or cso:CLS_03400

11. Udp-N-Acetylmuramoyl-L-Alanyl-D-Glutamate:(L)-Meso-2,6-Diaminoheptanedioate Gamma-Ligase (Adp-Forming) (rxn02011_c), EC 6.3.2.13
   UDP-N-acetylmuramoyl-L-alanyl-D-glutamate + ATP + meso-2,6-Diaminopimelate => UDP-N-acetylmuramoyl-L-alanyl-D-gamma-glutamyl-meso-2-6-diaminopimelate + ADP + Phosphate + H+  (cytosol)
   Genes: cso:CLS_27150

12. UDP-N-acetylmuramoyl-L-alanyl-D-glutamyl-meso-2,6-diaminopimeloyl-D-alanyl-D-alanine synthetase (rxn13914_c), EC 6.3.2.10, 6.3.2.15
   Ala-Ala + UDP-N-acetylmuramoyl-L-alanyl-D-gamma-glutamyl-meso-2-6-diaminopimelate + ATP <=> ADP + Phosphate + H+ + UDP-N-acetylmuramoyl-L-alanyl-D-glutamyl-6-carboxy-L-lysyl-D-alanyl- D-alanine  (cytosol)
   Genes: halk:CUU95_12670 or slac:SKTS_14590 or dsf:UWK_01734 or cso:CLS_27140 or hmo:HM1_1592

13. DAP-decarboxylase (rxn27788_c), EC 4.1.1.20
   H+ + meso-2,6-Diaminopimelate => CO2 + L-Lysine  (cytosol)
   Genes: caer:CSV91_01285 or cso:CLS_04330

14. meso-2,6-diaminoheptanedioate:NADP+ oxidoreductase (deaminating) (rxn01991_c), EC 1.4.1.16
   H2O + NADP + meso-2,6-Diaminopimelate <=> L-2-Amino-6-oxopimelate + NADPH + NH3 + H+  (cytosol)
   Genes: cso:CLS_20310

Genes: mas:Mahau_2250, bpro:PMF13cell1_04093, ckl:CKL_0439, bsy:I653_04775, csh:Closa_1259, cso:CLS_03400, halk:CUU95_12670, slac:SKTS_14590, dsf:UWK_01734, cso:CLS_27140, hmo:HM1_1592, cso:CLS_18990, cbol:CGC65_11105, stea:C0679_14595, cso:CLS_27150, bhan:CGC63_11045, bfm:BP422_17855, lpil:LIP_0307, bprs:CK3_23500, caer:CSV91_01285, cso:CLS_04330, cso:CLS_38270, bih:BIP78_1230, ova:OBV_11630, csci:HDCHBGLK_00036, cso:CLS_20310